Aliivibrio_sp_A26_bc70_testmultiplegenomes (TheMEMOLab/SalmonMicrobialGenomeAtlas_SMGA): Reactions with no subsystem (part 2 of 3)
Organism: an organism or community that the file does not name
316 reactions and 250 genes.

110. RXN0 6975c, EC 3.4.13.18
   H2O + alaasp ⇌ L-Alanine + L-Aspartate  (cytosol)
   Genes: Aliivibrio_sp._A26_bc70__testmultiplegenomes.RAST.CDS.715 or Aliivibrio_sp._A26_bc70__testmultiplegenomes.RAST.CDS.1261 or Aliivibrio_sp._A26_bc70__testmultiplegenomes.RAST.CDS.1524 or (Aliivibrio_sp._A26_bc70__testmultiplegenomes.RAST.CDS.538 or Aliivibrio_sp._A26_bc70__testmultiplegenomes.RAST.CDS.872) or Aliivibrio_sp._A26_bc70__testmultiplegenomes.RAST.CDS.1261 or Aliivibrio_sp._A26_bc70__testmultiplegenomes.RAST.CDS.2261

111. methionyl aminopeptidase
   H2O + H+ + metala ⇌ L-Methionine + L-Alanine  (cytosol)
   Genes: Aliivibrio_sp._A26_bc70__testmultiplegenomes.RAST.CDS.715 or Aliivibrio_sp._A26_bc70__testmultiplegenomes.RAST.CDS.1261 or Aliivibrio_sp._A26_bc70__testmultiplegenomes.RAST.CDS.1524 or (Aliivibrio_sp._A26_bc70__testmultiplegenomes.RAST.CDS.538 or Aliivibrio_sp._A26_bc70__testmultiplegenomes.RAST.CDS.872) or Aliivibrio_sp._A26_bc70__testmultiplegenomes.RAST.CDS.1261 or Aliivibrio_sp._A26_bc70__testmultiplegenomes.RAST.CDS.2261

112. RXN0 6976c, EC 3.4.13.18
   H2O + alagln ⇌ L-Glutamine + L-Alanine  (cytosol)
   Genes: Aliivibrio_sp._A26_bc70__testmultiplegenomes.RAST.CDS.715 or Aliivibrio_sp._A26_bc70__testmultiplegenomes.RAST.CDS.1261 or Aliivibrio_sp._A26_bc70__testmultiplegenomes.RAST.CDS.1524 or (Aliivibrio_sp._A26_bc70__testmultiplegenomes.RAST.CDS.538 or Aliivibrio_sp._A26_bc70__testmultiplegenomes.RAST.CDS.872) or Aliivibrio_sp._A26_bc70__testmultiplegenomes.RAST.CDS.1261 or Aliivibrio_sp._A26_bc70__testmultiplegenomes.RAST.CDS.2261

113. RXN0 6977c, EC 3.4.13.18
   H2O + L-alanylglycine ⇌ L-Alanine + Glycine  (cytosol)
   Genes: Aliivibrio_sp._A26_bc70__testmultiplegenomes.RAST.CDS.715 or Aliivibrio_sp._A26_bc70__testmultiplegenomes.RAST.CDS.1261 or Aliivibrio_sp._A26_bc70__testmultiplegenomes.RAST.CDS.1524 or (Aliivibrio_sp._A26_bc70__testmultiplegenomes.RAST.CDS.538 or Aliivibrio_sp._A26_bc70__testmultiplegenomes.RAST.CDS.872) or Aliivibrio_sp._A26_bc70__testmultiplegenomes.RAST.CDS.1261 or Aliivibrio_sp._A26_bc70__testmultiplegenomes.RAST.CDS.2261

114. RXN0 6978c, EC 3.4.13.18
   H2O + L alaninylhistidine ⇌ L-Alanine + L-Histidine  (cytosol)
   Genes: Aliivibrio_sp._A26_bc70__testmultiplegenomes.RAST.CDS.715 or Aliivibrio_sp._A26_bc70__testmultiplegenomes.RAST.CDS.1261 or Aliivibrio_sp._A26_bc70__testmultiplegenomes.RAST.CDS.1524 or (Aliivibrio_sp._A26_bc70__testmultiplegenomes.RAST.CDS.538 or Aliivibrio_sp._A26_bc70__testmultiplegenomes.RAST.CDS.872) or Aliivibrio_sp._A26_bc70__testmultiplegenomes.RAST.CDS.1261 or Aliivibrio_sp._A26_bc70__testmultiplegenomes.RAST.CDS.2261

115. methionyl aminopeptidase
   H2O + L alaninylthreonine ⇌ L-Alanine + L-Threonine  (cytosol)
   Genes: Aliivibrio_sp._A26_bc70__testmultiplegenomes.RAST.CDS.715 or Aliivibrio_sp._A26_bc70__testmultiplegenomes.RAST.CDS.1261 or Aliivibrio_sp._A26_bc70__testmultiplegenomes.RAST.CDS.1524 or (Aliivibrio_sp._A26_bc70__testmultiplegenomes.RAST.CDS.538 or Aliivibrio_sp._A26_bc70__testmultiplegenomes.RAST.CDS.872) or Aliivibrio_sp._A26_bc70__testmultiplegenomes.RAST.CDS.1261 or Aliivibrio_sp._A26_bc70__testmultiplegenomes.RAST.CDS.2261

116. RXN0 6974c, EC 3.4.13.18
   H2O + L Glycinylmethionine ⇌ L-Methionine + Glycine  (cytosol)
   Genes: Aliivibrio_sp._A26_bc70__testmultiplegenomes.RAST.CDS.715 or Aliivibrio_sp._A26_bc70__testmultiplegenomes.RAST.CDS.1261 or Aliivibrio_sp._A26_bc70__testmultiplegenomes.RAST.CDS.1524 or (Aliivibrio_sp._A26_bc70__testmultiplegenomes.RAST.CDS.872 or Aliivibrio_sp._A26_bc70__testmultiplegenomes.RAST.CDS.538) or Aliivibrio_sp._A26_bc70__testmultiplegenomes.RAST.CDS.1261 or Aliivibrio_sp._A26_bc70__testmultiplegenomes.RAST.CDS.2261

117. RXN0 6987c, EC 3.4.13.18
   H2O + glyasp ⇌ L-Aspartate + Glycine  (cytosol)
   Genes: Aliivibrio_sp._A26_bc70__testmultiplegenomes.RAST.CDS.715 or Aliivibrio_sp._A26_bc70__testmultiplegenomes.RAST.CDS.1261 or Aliivibrio_sp._A26_bc70__testmultiplegenomes.RAST.CDS.1524 or (Aliivibrio_sp._A26_bc70__testmultiplegenomes.RAST.CDS.538 or Aliivibrio_sp._A26_bc70__testmultiplegenomes.RAST.CDS.872) or Aliivibrio_sp._A26_bc70__testmultiplegenomes.RAST.CDS.1261 or Aliivibrio_sp._A26_bc70__testmultiplegenomes.RAST.CDS.2261

118. methionyl aminopeptidase
   H2O + glyasn ⇌ Glycine + L-Asparagine  (cytosol)
   Genes: Aliivibrio_sp._A26_bc70__testmultiplegenomes.RAST.CDS.715 or Aliivibrio_sp._A26_bc70__testmultiplegenomes.RAST.CDS.1261 or Aliivibrio_sp._A26_bc70__testmultiplegenomes.RAST.CDS.1524 or (Aliivibrio_sp._A26_bc70__testmultiplegenomes.RAST.CDS.872 or Aliivibrio_sp._A26_bc70__testmultiplegenomes.RAST.CDS.538) or Aliivibrio_sp._A26_bc70__testmultiplegenomes.RAST.CDS.1261 or Aliivibrio_sp._A26_bc70__testmultiplegenomes.RAST.CDS.2261

119. RXN0 6983c, EC 3.4.13.18
   H2O + L glycinylglutamine ⇌ L-Glutamine + Glycine  (cytosol)
   Genes: Aliivibrio_sp._A26_bc70__testmultiplegenomes.RAST.CDS.715 or Aliivibrio_sp._A26_bc70__testmultiplegenomes.RAST.CDS.1261 or Aliivibrio_sp._A26_bc70__testmultiplegenomes.RAST.CDS.1524 or (Aliivibrio_sp._A26_bc70__testmultiplegenomes.RAST.CDS.538 or Aliivibrio_sp._A26_bc70__testmultiplegenomes.RAST.CDS.872) or Aliivibrio_sp._A26_bc70__testmultiplegenomes.RAST.CDS.1261 or Aliivibrio_sp._A26_bc70__testmultiplegenomes.RAST.CDS.2261

120. Gly Leu aminopeptidase, EC 3.4.11.2
   H2O + Glycylleucine ⇌ Glycine + L-Leucine  (cytosol)
   Genes: Aliivibrio_sp._A26_bc70__testmultiplegenomes.RAST.CDS.715 or Aliivibrio_sp._A26_bc70__testmultiplegenomes.RAST.CDS.1261 or Aliivibrio_sp._A26_bc70__testmultiplegenomes.RAST.CDS.1524 or (Aliivibrio_sp._A26_bc70__testmultiplegenomes.RAST.CDS.872 or Aliivibrio_sp._A26_bc70__testmultiplegenomes.RAST.CDS.538) or Aliivibrio_sp._A26_bc70__testmultiplegenomes.RAST.CDS.1261 or Aliivibrio_sp._A26_bc70__testmultiplegenomes.RAST.CDS.2261

121. Gly Phe aminopeptidase, EC 3.4.11.2
   H2O + Glycylphenylalanine ⇌ Glycine + L-Phenylalanine  (cytosol)
   Genes: Aliivibrio_sp._A26_bc70__testmultiplegenomes.RAST.CDS.715 or Aliivibrio_sp._A26_bc70__testmultiplegenomes.RAST.CDS.1261 or Aliivibrio_sp._A26_bc70__testmultiplegenomes.RAST.CDS.1524 or (Aliivibrio_sp._A26_bc70__testmultiplegenomes.RAST.CDS.538 or Aliivibrio_sp._A26_bc70__testmultiplegenomes.RAST.CDS.872) or Aliivibrio_sp._A26_bc70__testmultiplegenomes.RAST.CDS.1261 or Aliivibrio_sp._A26_bc70__testmultiplegenomes.RAST.CDS.2261

122. Gly Try aminopeptidase, EC 3.4.11.2
   H2O + glytyr ⇌ Glycine + L-Tyrosine  (cytosol)
   Genes: Aliivibrio_sp._A26_bc70__testmultiplegenomes.RAST.CDS.715 or Aliivibrio_sp._A26_bc70__testmultiplegenomes.RAST.CDS.1261 or Aliivibrio_sp._A26_bc70__testmultiplegenomes.RAST.CDS.1524 or (Aliivibrio_sp._A26_bc70__testmultiplegenomes.RAST.CDS.538 or Aliivibrio_sp._A26_bc70__testmultiplegenomes.RAST.CDS.872) or Aliivibrio_sp._A26_bc70__testmultiplegenomes.RAST.CDS.1261 or Aliivibrio_sp._A26_bc70__testmultiplegenomes.RAST.CDS.2261

123. L methionine thioredoxin disulfide S oxidoreductase L methionine R S oxide forming, EC 1.8.4.14
   H2O + L-Methionine + Oxidized thioredoxin ⇌ Reduced thioredoxin + L-methionine-R-sulfoxide  (cytosol)
   Genes: Aliivibrio_sp._A26_bc70__testmultiplegenomes.RAST.CDS.1528

124. AMP sulfite thioredoxin disulfide oxidoreductaseadenosine 5 phosphosulfate forming, EC 1.8.4.10
   Adenosine 5'-phosphosulfate + Reduced thioredoxin → H+ + AMP + Sulfite + Oxidized thioredoxin  (cytosol)
   Genes: Aliivibrio_sp._A26_bc70__testmultiplegenomes.RAST.CDS.2562

125. peptide methionine thioredoxin disulfide S oxidoreductase, EC 1.8.4.12
   H2O + Oxidized thioredoxin + peptmet_L ⇌ Reduced thioredoxin + peptmetox_L  (cytosol)
   Genes: Aliivibrio_sp._A26_bc70__testmultiplegenomes.RAST.CDS.2771 or Aliivibrio_sp._A26_bc70__testmultiplegenomes.RAST.CDS.2770 or Aliivibrio_sp._A26_bc70__testmultiplegenomes.RAST.CDS.1942

126. O3 acetyl L serine thiosulfate 2 amino 2 carboxyethyltransferase reducing L cysteine forming, EC 2.5.1.47, 2.5.1.49
   O-Acetyl-L-serine + Thiosulfate + Reduced thioredoxin → H+ + Acetate + Sulfite + L-Cysteine + Oxidized thioredoxin  (cytosol)
   Genes: Aliivibrio_sp._A26_bc70__testmultiplegenomes.RAST.CDS.785

127. L methionine S oxide reductase, EC 1.8.4.5
   Reduced thioredoxin + L-Methionine Sulfoxide ⇌ H2O + L-Methionine + Oxidized thioredoxin  (cytosol)
   Genes: Aliivibrio_sp._A26_bc70__testmultiplegenomes.RAST.CDS.2969

128. hydrogen peroxide reductase thioredoxin, EC 1.11.1.-
   Hydrogen peroxide + Reduced thioredoxin → 2 H2O + Oxidized thioredoxin  (cytosol)
   Genes: Aliivibrio_sp._A26_bc70__testmultiplegenomes.RAST.CDS.759

129. protoporphyrinogen oxidase anaerobic, EC 1.3.3.4
   3 Fumarate + Protoporphyrinogen IX ⇌ Protoporphyrin + 3 Succinate  (cytosol)
   Genes: Aliivibrio_sp._A26_bc70__testmultiplegenomes.RAST.CDS.83

130. Glycerophosphodiester phosphodiesterase Glycerophosphoserine, EC 3.1.4.46
   H2O + Glycerophosphoserine ⇌ H+ + L-Serine + Glycerol 3-phosphate  (cytosol)
   Genes: Aliivibrio_sp._A26_bc70__testmultiplegenomes.RAST.CDS.3013

131. Lysophospholipase L1 2 acylglycerophosphotidate n C14 0 periplasm, EC 3.1.1.5
   H2O + 1-tetradecanoyl-sn-glycerol 3-phosphate ⇌ H+ + Glycerol 3-phosphate + Tetradecanoate (n-C14:0)  (cytosol)
   Genes: (Aliivibrio_sp._A26_bc70__testmultiplegenomes.RAST.CDS.2776 or Aliivibrio_sp._A26_bc70__testmultiplegenomes.RAST.CDS.4222) or (Aliivibrio_sp._A26_bc70__testmultiplegenomes.RAST.CDS.204 or Aliivibrio_sp._A26_bc70__testmultiplegenomes.RAST.CDS.1780)

132. Lysophospholipase L2 2 acylglycerophosphotidate n C14 0, EC 3.1.1.5
   H2O + 2-tetradecanoyl-sn-glycerol 3-phosphate ⇌ 2 H+ + Glycerol 3-phosphate + Tetradecanoate (n-C14:0)  (cytosol)
   Genes: (Aliivibrio_sp._A26_bc70__testmultiplegenomes.RAST.CDS.2776 or Aliivibrio_sp._A26_bc70__testmultiplegenomes.RAST.CDS.4222) or (Aliivibrio_sp._A26_bc70__testmultiplegenomes.RAST.CDS.1780 or Aliivibrio_sp._A26_bc70__testmultiplegenomes.RAST.CDS.204)

133. Lysophospholipase L2 2 acylglycerophosphotidate n C16 0, EC 3.1.1.5
   H2O + 2-hexadecanoyl-sn-glycerol 3-phosphate ⇌ 2 H+ + Glycerol 3-phosphate + Hexadecanoate (n-C16:0)  (cytosol)
   Genes: (Aliivibrio_sp._A26_bc70__testmultiplegenomes.RAST.CDS.4222 or Aliivibrio_sp._A26_bc70__testmultiplegenomes.RAST.CDS.2776) or (Aliivibrio_sp._A26_bc70__testmultiplegenomes.RAST.CDS.204 or Aliivibrio_sp._A26_bc70__testmultiplegenomes.RAST.CDS.1780)

134. Lysophospholipase L2 2 acylglycerophosphotidate n C16 1, EC 3.1.1.5
   H2O + 2-hexadec-9-enoyl-sn-glycerol 3-phosphate ⇌ 2 H+ + Glycerol 3-phosphate + Hexadecenoate (n-C16:1)  (cytosol)
   Genes: (Aliivibrio_sp._A26_bc70__testmultiplegenomes.RAST.CDS.2776 or Aliivibrio_sp._A26_bc70__testmultiplegenomes.RAST.CDS.4222) or (Aliivibrio_sp._A26_bc70__testmultiplegenomes.RAST.CDS.1780 or Aliivibrio_sp._A26_bc70__testmultiplegenomes.RAST.CDS.204)

135. Lysophospholipase L2 2 acylglycerophosphotidate n C18 0, EC 3.1.1.5
   H2O + 2-octadecanoyl-sn-glycerol 3-phosphate ⇌ 2 H+ + Glycerol 3-phosphate + Octadecanoate (n-C18:0)  (cytosol)
   Genes: (Aliivibrio_sp._A26_bc70__testmultiplegenomes.RAST.CDS.4222 or Aliivibrio_sp._A26_bc70__testmultiplegenomes.RAST.CDS.2776) or (Aliivibrio_sp._A26_bc70__testmultiplegenomes.RAST.CDS.204 or Aliivibrio_sp._A26_bc70__testmultiplegenomes.RAST.CDS.1780)

136. Lysophospholipase L2 2 acylglycerophosphotidate n C18 1, EC 3.1.1.5
   H2O + 2-octadec-11-enoyl-sn-glycerol 3-phosphate ⇌ 2 H+ + Glycerol 3-phosphate + Octadecenoate (n-C18:1)  (cytosol)
   Genes: (Aliivibrio_sp._A26_bc70__testmultiplegenomes.RAST.CDS.4222 or Aliivibrio_sp._A26_bc70__testmultiplegenomes.RAST.CDS.2776) or (Aliivibrio_sp._A26_bc70__testmultiplegenomes.RAST.CDS.204 or Aliivibrio_sp._A26_bc70__testmultiplegenomes.RAST.CDS.1780)

137. Phosphatidylglycerol synthase n C12 0, EC 2.7.8.5
   Glycerol 3-phosphate + CDP-1,2-didodecanoylglycerol ⇌ CMP + Phosphatidylglycerophosphate (didodecanoyl, n-C12:0)  (cytosol)
   Genes: Aliivibrio_sp._A26_bc70__testmultiplegenomes.RAST.CDS.1075

138. phosphatidylglycerol phosphate phosphatase periplasm n C14 0, EC 3.1.3.27
   H2O + Phosphatidylglycerophosphate (didodecanoyl, n-C12:0) → H+ + Phosphate + Phosphatidylglycerol (didodecanoyl, n-C12:0)  (cytosol)
   Genes: Aliivibrio_sp._A26_bc70__testmultiplegenomes.RAST.CDS.2159 or Aliivibrio_sp._A26_bc70__testmultiplegenomes.RAST.CDS.1210

139. Phosphatidylglycerol synthase n C14 0, EC 2.7.8.5
   Glycerol 3-phosphate + CDP-1,2-ditetradecanoylglycerol ⇌ CMP + Phosphatidylglycerophosphate (ditetradecanoyl, n-C14:0)  (cytosol)
   Genes: Aliivibrio_sp._A26_bc70__testmultiplegenomes.RAST.CDS.1075

140. phosphatidylglycerol phosphate phosphatase periplasm n C14 0, EC 3.1.3.27
   H2O + Phosphatidylglycerophosphate (ditetradecanoyl, n-C14:0) → H+ + Phosphate + Phosphatidylglycerol (ditetradecanoyl, n-C14:0)  (cytosol)
   Genes: Aliivibrio_sp._A26_bc70__testmultiplegenomes.RAST.CDS.2159 or Aliivibrio_sp._A26_bc70__testmultiplegenomes.RAST.CDS.1210

141. Phosphatidylglycerol synthase n C14 1, EC 2.7.8.5
   Glycerol 3-phosphate + CDP-1,2-ditetradec-7-enoylglycerol ⇌ CMP + Phosphatidylglycerophosphate (ditetradec-7-enoyl, n-C14:1)  (cytosol)
   Genes: Aliivibrio_sp._A26_bc70__testmultiplegenomes.RAST.CDS.1075

142. phosphatidylglycerol phosphate phosphatase periplasm n C14 1, EC 3.1.3.27
   H2O + Phosphatidylglycerophosphate (ditetradec-7-enoyl, n-C14:1) → H+ + Phosphate + Phosphatidylglycerol (ditetradec-7-enoyl, n-C14:1)  (cytosol)
   Genes: Aliivibrio_sp._A26_bc70__testmultiplegenomes.RAST.CDS.2159 or Aliivibrio_sp._A26_bc70__testmultiplegenomes.RAST.CDS.1210

143. Phosphatidylglycerol synthase n C16 0, EC 2.7.8.5
   Glycerol 3-phosphate + CDP-1,2-dihexadecanoylglycerol ⇌ CMP + Phosphatidylglycerophosphate (dihexadecanoyl, n-C16:0)  (cytosol)
   Genes: Aliivibrio_sp._A26_bc70__testmultiplegenomes.RAST.CDS.1075

144. phosphatidylglycerol phosphate phosphatase periplasm n C16 0, EC 3.1.3.27
   H2O + Phosphatidylglycerophosphate (dihexadecanoyl, n-C16:0) → H+ + Phosphate + Phosphatidylglycerol (dihexadecanoyl, n-C16:0)  (cytosol)
   Genes: Aliivibrio_sp._A26_bc70__testmultiplegenomes.RAST.CDS.2159 or Aliivibrio_sp._A26_bc70__testmultiplegenomes.RAST.CDS.1210

145. apolipoprotein N acyltransferase phosphatidylglycerol periplasm
   Phosphatidylglycerol (dihexadecanoyl, n-C16:0) + alipp ⇌ H+ + 2-Acyl-sn-glycero-3-phosphoglycerol (n-C16:0) + lipp  (cytosol)
   Genes: Aliivibrio_sp._A26_bc70__testmultiplegenomes.RAST.CDS.2107

146. 2 acyl glycerophospho glycerol acyltransferase n C16 0, EC 2.3.1.40
   ATP + Hexadecanoate (n-C16:0) + 2-Acyl-sn-glycero-3-phosphoglycerol (n-C16:0) → H+ + Diphosphate + AMP + Phosphatidylglycerol (dihexadecanoyl, n-C16:0)  (cytosol)
   Genes: Aliivibrio_sp._A26_bc70__testmultiplegenomes.RAST.CDS.1029 or Aliivibrio_sp._A26_bc70__testmultiplegenomes.RAST.CDS.1030

147. Lysophospholipase L2 2 acylglycerophosphoglycerol n C16 0, EC 3.1.1.5
   H2O + 2-Acyl-sn-glycero-3-phosphoglycerol (n-C16:0) ⇌ H+ + Hexadecanoate (n-C16:0) + Glycerophosphoglycerol  (cytosol)
   Genes: (Aliivibrio_sp._A26_bc70__testmultiplegenomes.RAST.CDS.2776 or Aliivibrio_sp._A26_bc70__testmultiplegenomes.RAST.CDS.4222) or (Aliivibrio_sp._A26_bc70__testmultiplegenomes.RAST.CDS.1780 or Aliivibrio_sp._A26_bc70__testmultiplegenomes.RAST.CDS.204)

148. Lysophospholipase L1 2 acylglycerophosphoglycerol n C14 0 periplasm, EC 3.1.1.5
   H2O + 1-Acyl-sn-glycero-3-phosphoglycerol (n-C14:0) ⇌ H+ + Tetradecanoate (n-C14:0) + Glycerophosphoglycerol  (cytosol)
   Genes: (Aliivibrio_sp._A26_bc70__testmultiplegenomes.RAST.CDS.4222 or Aliivibrio_sp._A26_bc70__testmultiplegenomes.RAST.CDS.2776) or (Aliivibrio_sp._A26_bc70__testmultiplegenomes.RAST.CDS.1780 or Aliivibrio_sp._A26_bc70__testmultiplegenomes.RAST.CDS.204)

149. Lysophospholipase L1 2 acylglycerophosphoglycerol n C14 1 periplasm, EC 3.1.1.5
   H2O + 1-Acyl-sn-glycero-3-phosphoglycerol (n-C14:1) ⇌ H+ + Tetradecenoate (n-C14:1) + Glycerophosphoglycerol  (cytosol)
   Genes: (Aliivibrio_sp._A26_bc70__testmultiplegenomes.RAST.CDS.4222 or Aliivibrio_sp._A26_bc70__testmultiplegenomes.RAST.CDS.2776) or (Aliivibrio_sp._A26_bc70__testmultiplegenomes.RAST.CDS.204 or Aliivibrio_sp._A26_bc70__testmultiplegenomes.RAST.CDS.1780)

150. Lysophospholipase L1 2 acylglycerophosphoglycerol n C16 0 periplasm, EC 3.1.1.5
   H2O + 1-Acyl-sn-glycero-3-phosphoglycerol (n-C16:0) ⇌ H+ + Hexadecanoate (n-C16:0) + Glycerophosphoglycerol  (cytosol)
   Genes: (Aliivibrio_sp._A26_bc70__testmultiplegenomes.RAST.CDS.4222 or Aliivibrio_sp._A26_bc70__testmultiplegenomes.RAST.CDS.2776) or (Aliivibrio_sp._A26_bc70__testmultiplegenomes.RAST.CDS.1780 or Aliivibrio_sp._A26_bc70__testmultiplegenomes.RAST.CDS.204)

151. Lysophospholipase L1 2 acylglycerophosphoglycerol n C16 1 periplasm, EC 3.1.1.5
   H2O + 1-Acyl-sn-glycero-3-phosphoglycerol (n-C16:1) ⇌ H+ + Hexadecenoate (n-C16:1) + Glycerophosphoglycerol  (cytosol)
   Genes: (Aliivibrio_sp._A26_bc70__testmultiplegenomes.RAST.CDS.4222 or Aliivibrio_sp._A26_bc70__testmultiplegenomes.RAST.CDS.2776) or (Aliivibrio_sp._A26_bc70__testmultiplegenomes.RAST.CDS.204 or Aliivibrio_sp._A26_bc70__testmultiplegenomes.RAST.CDS.1780)

152. Lysophospholipase L1 2 acylglycerophosphoglycerol n C18 0 periplasm, EC 3.1.1.5
   H2O + 1-Acyl-sn-glycero-3-phosphoglycerol (n-C18:0) ⇌ H+ + Octadecanoate (n-C18:0) + Glycerophosphoglycerol  (cytosol)
   Genes: (Aliivibrio_sp._A26_bc70__testmultiplegenomes.RAST.CDS.4222 or Aliivibrio_sp._A26_bc70__testmultiplegenomes.RAST.CDS.2776) or (Aliivibrio_sp._A26_bc70__testmultiplegenomes.RAST.CDS.1780 or Aliivibrio_sp._A26_bc70__testmultiplegenomes.RAST.CDS.204)

153. Lysophospholipase L1 2 acylglycerophosphoglycerol n C18 1 periplasm, EC 3.1.1.5
   H2O + 1-Acyl-sn-glycero-3-phosphoglycerol (n-C18:1) ⇌ H+ + Octadecenoate (n-C18:1) + Glycerophosphoglycerol  (cytosol)
   Genes: (Aliivibrio_sp._A26_bc70__testmultiplegenomes.RAST.CDS.4222 or Aliivibrio_sp._A26_bc70__testmultiplegenomes.RAST.CDS.2776) or (Aliivibrio_sp._A26_bc70__testmultiplegenomes.RAST.CDS.1780 or Aliivibrio_sp._A26_bc70__testmultiplegenomes.RAST.CDS.204)

154. Lysophospholipase L2 2 acylglycerophosphoglycerol n C14 0, EC 3.1.1.5
   H2O + 2-Acyl-sn-glycero-3-phosphoglycerol (n-C14:0) ⇌ H+ + Tetradecanoate (n-C14:0) + Glycerophosphoglycerol  (cytosol)
   Genes: (Aliivibrio_sp._A26_bc70__testmultiplegenomes.RAST.CDS.4222 or Aliivibrio_sp._A26_bc70__testmultiplegenomes.RAST.CDS.2776) or (Aliivibrio_sp._A26_bc70__testmultiplegenomes.RAST.CDS.1780 or Aliivibrio_sp._A26_bc70__testmultiplegenomes.RAST.CDS.204)

155. Lysophospholipase L2 2 acylglycerophosphoglycerol n C16 1, EC 3.1.1.5
   H2O + 2-Acyl-sn-glycero-3-phosphoglycerol (n-C16:1) ⇌ H+ + Hexadecenoate (n-C16:1) + Glycerophosphoglycerol  (cytosol)
   Genes: (Aliivibrio_sp._A26_bc70__testmultiplegenomes.RAST.CDS.4222 or Aliivibrio_sp._A26_bc70__testmultiplegenomes.RAST.CDS.2776) or (Aliivibrio_sp._A26_bc70__testmultiplegenomes.RAST.CDS.1780 or Aliivibrio_sp._A26_bc70__testmultiplegenomes.RAST.CDS.204)

156. Lysophospholipase L2 2 acylglycerophosphoglycerol n C18 0, EC 3.1.1.5
   H2O + 2-Acyl-sn-glycero-3-phosphoglycerol (n-C18:0) ⇌ H+ + Octadecanoate (n-C18:0) + Glycerophosphoglycerol  (cytosol)
   Genes: (Aliivibrio_sp._A26_bc70__testmultiplegenomes.RAST.CDS.4222 or Aliivibrio_sp._A26_bc70__testmultiplegenomes.RAST.CDS.2776) or (Aliivibrio_sp._A26_bc70__testmultiplegenomes.RAST.CDS.1780 or Aliivibrio_sp._A26_bc70__testmultiplegenomes.RAST.CDS.204)

157. Lysophospholipase L2 2 acylglycerophosphoglycerol n C18 1, EC 3.1.1.5
   H2O + 2-Acyl-sn-glycero-3-phosphoglycerol (n-C18:1) ⇌ H+ + Octadecenoate (n-C18:1) + Glycerophosphoglycerol  (cytosol)
   Genes: (Aliivibrio_sp._A26_bc70__testmultiplegenomes.RAST.CDS.4222 or Aliivibrio_sp._A26_bc70__testmultiplegenomes.RAST.CDS.2776) or (Aliivibrio_sp._A26_bc70__testmultiplegenomes.RAST.CDS.1780 or Aliivibrio_sp._A26_bc70__testmultiplegenomes.RAST.CDS.204)

158. 2 acyl glycerophospho ethanolamine acyltransferase n C18 1, EC 2.3.1.40
   ATP + Octadecenoate (n-C18:1) + 2-Acyl-sn-glycero-3-phosphoethanolamine (n-C18:1) → H+ + Diphosphate + AMP + Phosphatidylethanolamine (dioctadec-11-enoyl, n-C18:1)  (cytosol)
   Genes: Aliivibrio_sp._A26_bc70__testmultiplegenomes.RAST.CDS.1030 or Aliivibrio_sp._A26_bc70__testmultiplegenomes.RAST.CDS.1029

159. 2 acyl glycerophospho glycerol acyltransferase n C18 1, EC 2.3.1.40
   ATP + Octadecenoate (n-C18:1) + 2-Acyl-sn-glycero-3-phosphoglycerol (n-C18:1) → H+ + Diphosphate + AMP + Phosphatidylglycerol (dioctadec-11-enoyl, n-C18:1)  (cytosol)
   Genes: Aliivibrio_sp._A26_bc70__testmultiplegenomes.RAST.CDS.1030 or Aliivibrio_sp._A26_bc70__testmultiplegenomes.RAST.CDS.1029

160. Lysophospholipase L2 2 acylglycerophosphoethanolamine n C18 1, EC 3.1.1.5
   H2O + 2-Acyl-sn-glycero-3-phosphoethanolamine (n-C18:1) ⇌ H+ + Sn-Glycero-3-phosphoethanolamine + Octadecenoate (n-C18:1)  (cytosol)
   Genes: (Aliivibrio_sp._A26_bc70__testmultiplegenomes.RAST.CDS.2776 or Aliivibrio_sp._A26_bc70__testmultiplegenomes.RAST.CDS.4222) or (Aliivibrio_sp._A26_bc70__testmultiplegenomes.RAST.CDS.204 or Aliivibrio_sp._A26_bc70__testmultiplegenomes.RAST.CDS.1780)

161. Lysophospholipase L1 2 acylglycerophosphoethanolamine n C14 0 periplasm, EC 3.1.1.5
   H2O + 1-Acyl-sn-glycero-3-phosphoethanolamine (n-C14:0) ⇌ H+ + Sn-Glycero-3-phosphoethanolamine + Tetradecanoate (n-C14:0)  (cytosol)
   Genes: (Aliivibrio_sp._A26_bc70__testmultiplegenomes.RAST.CDS.2776 or Aliivibrio_sp._A26_bc70__testmultiplegenomes.RAST.CDS.4222) or (Aliivibrio_sp._A26_bc70__testmultiplegenomes.RAST.CDS.1780 or Aliivibrio_sp._A26_bc70__testmultiplegenomes.RAST.CDS.204)

162. Lysophospholipase L1 2 acylglycerophosphoethanolamine n C14 1 periplasm, EC 3.1.1.5
   H2O + 1-Acyl-sn-glycero-3-phosphoethanolamine (n-C14:1) ⇌ H+ + Sn-Glycero-3-phosphoethanolamine + Tetradecenoate (n-C14:1)  (cytosol)
   Genes: (Aliivibrio_sp._A26_bc70__testmultiplegenomes.RAST.CDS.2776 or Aliivibrio_sp._A26_bc70__testmultiplegenomes.RAST.CDS.4222) or (Aliivibrio_sp._A26_bc70__testmultiplegenomes.RAST.CDS.204 or Aliivibrio_sp._A26_bc70__testmultiplegenomes.RAST.CDS.1780)

163. Lysophospholipase L1 2 acylglycerophosphoethanolamine n C16 0 periplasm, EC 3.1.1.5
   H2O + 1-Acyl-sn-glycero-3-phosphoethanolamine (n-C16:0) ⇌ H+ + Hexadecanoate (n-C16:0) + Sn-Glycero-3-phosphoethanolamine  (cytosol)
   Genes: (Aliivibrio_sp._A26_bc70__testmultiplegenomes.RAST.CDS.4222 or Aliivibrio_sp._A26_bc70__testmultiplegenomes.RAST.CDS.2776) or (Aliivibrio_sp._A26_bc70__testmultiplegenomes.RAST.CDS.1780 or Aliivibrio_sp._A26_bc70__testmultiplegenomes.RAST.CDS.204)

164. Lysophospholipase L1 2 acylglycerophosphoethanolamine n C16 1 periplasm, EC 3.1.1.5
   H2O + 1-Acyl-sn-glycero-3-phosphoethanolamine (n-C16:1) ⇌ H+ + Sn-Glycero-3-phosphoethanolamine + Hexadecenoate (n-C16:1)  (cytosol)
   Genes: (Aliivibrio_sp._A26_bc70__testmultiplegenomes.RAST.CDS.4222 or Aliivibrio_sp._A26_bc70__testmultiplegenomes.RAST.CDS.2776) or (Aliivibrio_sp._A26_bc70__testmultiplegenomes.RAST.CDS.204 or Aliivibrio_sp._A26_bc70__testmultiplegenomes.RAST.CDS.1780)

165. Lysophospholipase L2 2 acylglycerophosphoethanolamine n C14 0, EC 3.1.1.5
   H2O + 2-Acyl-sn-glycero-3-phosphoethanolamine (n-C14:0) ⇌ H+ + Sn-Glycero-3-phosphoethanolamine + Tetradecanoate (n-C14:0)  (cytosol)
   Genes: (Aliivibrio_sp._A26_bc70__testmultiplegenomes.RAST.CDS.2776 or Aliivibrio_sp._A26_bc70__testmultiplegenomes.RAST.CDS.4222) or (Aliivibrio_sp._A26_bc70__testmultiplegenomes.RAST.CDS.204 or Aliivibrio_sp._A26_bc70__testmultiplegenomes.RAST.CDS.1780)

166. Lysophospholipase L2 2 acylglycerophosphoethanolamine n C16 0, EC 3.1.1.5
   H2O + 2-Acyl-sn-glycero-3-phosphoethanolamine (n-C16:0) ⇌ H+ + Hexadecanoate (n-C16:0) + Sn-Glycero-3-phosphoethanolamine  (cytosol)
   Genes: (Aliivibrio_sp._A26_bc70__testmultiplegenomes.RAST.CDS.2776 or Aliivibrio_sp._A26_bc70__testmultiplegenomes.RAST.CDS.4222) or (Aliivibrio_sp._A26_bc70__testmultiplegenomes.RAST.CDS.204 or Aliivibrio_sp._A26_bc70__testmultiplegenomes.RAST.CDS.1780)

167. Lysophospholipase L2 2 acylglycerophosphoethanolamine n C16 1, EC 3.1.1.5
   H2O + 2-Acyl-sn-glycero-3-phosphoethanolamine (n-C16:1) ⇌ H+ + Sn-Glycero-3-phosphoethanolamine + Hexadecenoate (n-C16:1)  (cytosol)
   Genes: (Aliivibrio_sp._A26_bc70__testmultiplegenomes.RAST.CDS.4222 or Aliivibrio_sp._A26_bc70__testmultiplegenomes.RAST.CDS.2776) or (Aliivibrio_sp._A26_bc70__testmultiplegenomes.RAST.CDS.1780 or Aliivibrio_sp._A26_bc70__testmultiplegenomes.RAST.CDS.204)

168. Lysophospholipase L2 2 acylglycerophosphoethanolamine n C18 0, EC 3.1.1.5
   H2O + 2-Acyl-sn-glycero-3-phosphoethanolamine (n-C18:0) ⇌ H+ + Sn-Glycero-3-phosphoethanolamine + Octadecanoate (n-C18:0)  (cytosol)
   Genes: (Aliivibrio_sp._A26_bc70__testmultiplegenomes.RAST.CDS.2776 or Aliivibrio_sp._A26_bc70__testmultiplegenomes.RAST.CDS.4222) or (Aliivibrio_sp._A26_bc70__testmultiplegenomes.RAST.CDS.1780 or Aliivibrio_sp._A26_bc70__testmultiplegenomes.RAST.CDS.204)

169. 2 acyl glycerophospho ethanolamine acyltransferase n C18 0, EC 2.3.1.40
   ATP + Octadecanoate (n-C18:0) + 2-Acyl-sn-glycero-3-phosphoethanolamine (n-C18:0) → H+ + Diphosphate + AMP + Phosphatidylethanolamine (dioctadecanoyl, n-C18:0)  (cytosol)
   Genes: Aliivibrio_sp._A26_bc70__testmultiplegenomes.RAST.CDS.1029 or Aliivibrio_sp._A26_bc70__testmultiplegenomes.RAST.CDS.1030

170. 2 acyl glycerophospho glycerol acyltransferase n C18 0, EC 2.3.1.40
   ATP + Octadecanoate (n-C18:0) + 2-Acyl-sn-glycero-3-phosphoglycerol (n-C18:0) → H+ + Diphosphate + AMP + Phosphatidylglycerol (dioctadecanoyl, n-C18:0)  (cytosol)
   Genes: Aliivibrio_sp._A26_bc70__testmultiplegenomes.RAST.CDS.1030 or Aliivibrio_sp._A26_bc70__testmultiplegenomes.RAST.CDS.1029

171. stearoyl cardiolipin synthase
   2 Phosphatidylglycerol (dioctadecanoyl, n-C18:0) → Glycerol + Cardiolipin (tetraoctadecanoyl, n-C18:0)  (cytosol)
   Genes: unknown gene

172. Phospholipase A1 phosphatidate n C18 0 periplasm, EC 3.1.1.32
   H2O + 1,2-dioctadecanoyl-sn-glycerol 3-phosphate ⇌ H+ + Octadecanoate (n-C18:0) + 2-octadecanoyl-sn-glycerol 3-phosphate  (cytosol)
   Genes: Aliivibrio_sp._A26_bc70__testmultiplegenomes.RAST.CDS.1198

173. 2 acyl glycerophospho glycerol acyltransferase n C16 1, EC 2.3.1.40
   ATP + Hexadecenoate (n-C16:1) + 2-Acyl-sn-glycero-3-phosphoglycerol (n-C16:1) → H+ + Diphosphate + AMP + Phosphatidylglycerol (dihexadec-9-enoyl, n-C16:1)  (cytosol)
   Genes: Aliivibrio_sp._A26_bc70__testmultiplegenomes.RAST.CDS.1029 or Aliivibrio_sp._A26_bc70__testmultiplegenomes.RAST.CDS.1030

174. fatty acid CoA ligase hexadecenoate peroxisomal
   ATP + CoA + Hexadecenoate (n-C16:1) → Diphosphate + AMP + Hexadecenoyl-CoA (n-C16:1CoA)  (cytosol)
   Genes: Aliivibrio_sp._A26_bc70__testmultiplegenomes.RAST.CDS.436 or Aliivibrio_sp._A26_bc70__testmultiplegenomes.RAST.CDS.987 or Aliivibrio_sp._A26_bc70__testmultiplegenomes.RAST.CDS.429 or Aliivibrio_sp._A26_bc70__testmultiplegenomes.RAST.CDS.2351

175. 2 acyl glycerophospho ethanolamine acyltransferase n C16 0, EC 2.3.1.40
   ATP + Hexadecanoate (n-C16:0) + 2-Acyl-sn-glycero-3-phosphoethanolamine (n-C16:0) → H+ + Diphosphate + AMP + Phosphatidylethanolamine (dihexadecanoyl, n-C16:0)  (cytosol)
   Genes: Aliivibrio_sp._A26_bc70__testmultiplegenomes.RAST.CDS.1029 or Aliivibrio_sp._A26_bc70__testmultiplegenomes.RAST.CDS.1030

176. apolipoprotein N acyltransferase phosphatidylethanolamine periplasm
   Phosphatidylethanolamine (dihexadecanoyl, n-C16:0) + alipp ⇌ H+ + 2-Acyl-sn-glycero-3-phosphoethanolamine (n-C16:0) + lipp  (cytosol)
   Genes: Aliivibrio_sp._A26_bc70__testmultiplegenomes.RAST.CDS.2107

177. 2 acyl glycerophospho ethanolamine acyltransferase n C14 1, EC 2.3.1.40
   ATP + Tetradecenoate (n-C14:1) + 2-Acyl-sn-glycero-3-phosphoethanolamine (n-C14:1) → H+ + Diphosphate + AMP + Phosphatidylethanolamine (ditetradec-7-enoyl, n-C14:1)  (cytosol)
   Genes: Aliivibrio_sp._A26_bc70__testmultiplegenomes.RAST.CDS.1030 or Aliivibrio_sp._A26_bc70__testmultiplegenomes.RAST.CDS.1029

178. fatty acid CoA ligase octadecenoate
   ATP + CoA + Octadecenoate (n-C18:1) → Diphosphate + AMP + Octadecenoyl-CoA (n-C18:1CoA)  (cytosol)
   Genes: Aliivibrio_sp._A26_bc70__testmultiplegenomes.RAST.CDS.987 or Aliivibrio_sp._A26_bc70__testmultiplegenomes.RAST.CDS.436 or Aliivibrio_sp._A26_bc70__testmultiplegenomes.RAST.CDS.2351 or Aliivibrio_sp._A26_bc70__testmultiplegenomes.RAST.CDS.429

179. Phosphatidylglycerol synthase n C16 1, EC 2.7.8.5
   Glycerol 3-phosphate + CDP-1,2-dihexadec-9-enoylglycerol ⇌ CMP + Phosphatidylglycerophosphate (dihexadec-9-enoyl, n-C16:1)  (cytosol)
   Genes: Aliivibrio_sp._A26_bc70__testmultiplegenomes.RAST.CDS.1075

180. phosphatidylglycerol phosphate phosphatase periplasm n C16 1, EC 3.1.3.27
   H2O + Phosphatidylglycerophosphate (dihexadec-9-enoyl, n-C16:1) → H+ + Phosphate + Phosphatidylglycerol (dihexadec-9-enoyl, n-C16:1)  (cytosol)
   Genes: Aliivibrio_sp._A26_bc70__testmultiplegenomes.RAST.CDS.2159 or Aliivibrio_sp._A26_bc70__testmultiplegenomes.RAST.CDS.1210

181. Phosphatidylglycerol synthase n C18 0, EC 2.7.8.5
   Glycerol 3-phosphate + CDP-1,2-dioctadecanoylglycerol ⇌ CMP + Phosphatidylglycerophosphate (dioctadecanoyl, n-C18:0)  (cytosol)
   Genes: Aliivibrio_sp._A26_bc70__testmultiplegenomes.RAST.CDS.1075

182. phosphatidylglycerol phosphate phosphatase periplasm n C18 0, EC 3.1.3.27
   H2O + Phosphatidylglycerophosphate (dioctadecanoyl, n-C18:0) → H+ + Phosphate + Phosphatidylglycerol (dioctadecanoyl, n-C18:0)  (cytosol)
   Genes: Aliivibrio_sp._A26_bc70__testmultiplegenomes.RAST.CDS.2159 or Aliivibrio_sp._A26_bc70__testmultiplegenomes.RAST.CDS.1210

183. glycerol 3 phosphate acyl coa acyltransferase 16 0, EC 2.3.1.15
   H+ + Glycerol 3-phosphate + Palmitoyl-CoA (n-C16:0CoA) → CoA + 1-hexadecanoyl-sn-glycerol 3-phosphate  (cytosol)
   Genes: Aliivibrio_sp._A26_bc70__testmultiplegenomes.RAST.CDS.241

184. myristoyl glycerol 3 phosphate O acyltransferase, EC 2.3.1.15
   Glycerol 3-phosphate + Tetradecanoyl-CoA (n-C14:0CoA) → CoA + 1-tetradecanoyl-sn-glycerol 3-phosphate  (cytosol)
   Genes: Aliivibrio_sp._A26_bc70__testmultiplegenomes.RAST.CDS.241

185. isoheptadecanoyl CDPdiacylglycerol sn glycerol 3 phosphate 3 phosphatidyltransferase, EC 2.7.8.5
   Glycerol 3-phosphate + cdpdihpdecg ⇌ CMP + pgpi17  (cytosol)
   Genes: Aliivibrio_sp._A26_bc70__testmultiplegenomes.RAST.CDS.1075

186. isoheptadecanoyl Phosphatidylglycerophosphate phosphohydrolase, EC 3.1.3.27
   H2O + pgpi17 → H+ + Phosphate + pgi17  (cytosol)
   Genes: Aliivibrio_sp._A26_bc70__testmultiplegenomes.RAST.CDS.2159 or Aliivibrio_sp._A26_bc70__testmultiplegenomes.RAST.CDS.1210

187. anteisoheptadecanoyl CDPdiacylglycerol sn glycerol 3 phosphate 3 phosphatidyltransferase, EC 2.7.8.5
   Glycerol 3-phosphate + cdpdaihpdecg ⇌ CMP + pgpai17  (cytosol)
   Genes: Aliivibrio_sp._A26_bc70__testmultiplegenomes.RAST.CDS.1075

188. anteisoheptadecanoyl Phosphatidylglycerophosphate phosphohydrolase, EC 3.1.3.27
   H2O + pgpai17 → H+ + Phosphate + pgai17  (cytosol)
   Genes: Aliivibrio_sp._A26_bc70__testmultiplegenomes.RAST.CDS.2159 or Aliivibrio_sp._A26_bc70__testmultiplegenomes.RAST.CDS.1210

189. isotetradecanoyl CDPdiacylglycerol sn glycerol 3 phosphate 3 phosphatidyltransferase, EC 2.7.8.5
   Glycerol 3-phosphate + cdpditdecg ⇌ CMP + pgpi14  (cytosol)
   Genes: Aliivibrio_sp._A26_bc70__testmultiplegenomes.RAST.CDS.1075

190. isotetradecanoyl Phosphatidylglycerophosphate phosphohydrolase, EC 3.1.3.27
   H2O + pgpi14 → H+ + Phosphate + pgi14  (cytosol)
   Genes: Aliivibrio_sp._A26_bc70__testmultiplegenomes.RAST.CDS.2159 or Aliivibrio_sp._A26_bc70__testmultiplegenomes.RAST.CDS.1210

191. isopentadecanoyl CDPdiacylglycerol sn glycerol 3 phosphate 3 phosphatidyltransferase, EC 2.7.8.5
   Glycerol 3-phosphate + cdpdipdecg ⇌ CMP + pgpi15  (cytosol)
   Genes: Aliivibrio_sp._A26_bc70__testmultiplegenomes.RAST.CDS.1075

192. isopentadecanoyl Phosphatidylglycerophosphate phosphohydrolase, EC 3.1.3.27
   H2O + pgpi15 → H+ + Phosphate + pgi15  (cytosol)
   Genes: Aliivibrio_sp._A26_bc70__testmultiplegenomes.RAST.CDS.2159 or Aliivibrio_sp._A26_bc70__testmultiplegenomes.RAST.CDS.1210

193. anteisopentadecanoyl CDPdiacylglycerol sn glycerol 3 phosphate 3 phosphatidyltransferase, EC 2.7.8.5
   Glycerol 3-phosphate + cdpdaipdecg ⇌ CMP + pgpai15  (cytosol)
   Genes: Aliivibrio_sp._A26_bc70__testmultiplegenomes.RAST.CDS.1075

194. anteisopentadecanoyl Phosphatidylglycerophosphate phosphohydrolase, EC 3.1.3.27
   H2O + pgpai15 → H+ + Phosphate + pgai15  (cytosol)
   Genes: Aliivibrio_sp._A26_bc70__testmultiplegenomes.RAST.CDS.2159 or Aliivibrio_sp._A26_bc70__testmultiplegenomes.RAST.CDS.1210

195. isohexadecanoyl CDPdiacylglycerol sn glycerol 3 phosphate 3 phosphatidyltransferase, EC 2.7.8.5
   Glycerol 3-phosphate + cdpdihdecg ⇌ CMP + pgpi16  (cytosol)
   Genes: Aliivibrio_sp._A26_bc70__testmultiplegenomes.RAST.CDS.1075

196. isohexadecanoyl Phosphatidylglycerophosphate phosphohydrolase, EC 3.1.3.27
   H2O + pgpi16 → H+ + Phosphate + pgi16  (cytosol)
   Genes: Aliivibrio_sp._A26_bc70__testmultiplegenomes.RAST.CDS.2159 or Aliivibrio_sp._A26_bc70__testmultiplegenomes.RAST.CDS.1210

197. Phosphatidylserine syntase n C12 0, EC 2.7.8.8
   L-Serine + CDP-1,2-didodecanoylglycerol → 2 H+ + CMP + Phosphatidylserine (didodecanoyl, n-C12:0)  (cytosol)
   Genes: Aliivibrio_sp._A26_bc70__testmultiplegenomes.RAST.CDS.253

198. Phosphatidylserine decarboxylase n C12 0, EC 4.1.1.65
   2 H+ + Phosphatidylserine (didodecanoyl, n-C12:0) → CO2 + Phosphatidylethanolamine (didodecanoyl, n-C12:0)  (cytosol)
   Genes: Aliivibrio_sp._A26_bc70__testmultiplegenomes.RAST.CDS.355

199. Phosphatidylserine syntase n C14 0, EC 2.7.8.8
   L-Serine + CDP-1,2-ditetradecanoylglycerol → 2 H+ + CMP + Phosphatidylserine (ditetradecanoyl, n-C14:0)  (cytosol)
   Genes: Aliivibrio_sp._A26_bc70__testmultiplegenomes.RAST.CDS.253

200. Phosphatidylserine decarboxylase n C14 0, EC 4.1.1.65
   2 H+ + Phosphatidylserine (ditetradecanoyl, n-C14:0) → CO2 + Phosphatidylethanolamine (ditetradecanoyl, n-C14:0)  (cytosol)
   Genes: Aliivibrio_sp._A26_bc70__testmultiplegenomes.RAST.CDS.355

201. Phosphatidylserine syntase n C14 1, EC 2.7.8.8
   L-Serine + CDP-1,2-ditetradec-7-enoylglycerol → 2 H+ + CMP + Phosphatidylserine (ditetradec-7-enoyl, n-C14:1)  (cytosol)
   Genes: Aliivibrio_sp._A26_bc70__testmultiplegenomes.RAST.CDS.253

202. Phosphatidylserine decarboxylase n C14 1, EC 4.1.1.65
   2 H+ + Phosphatidylserine (ditetradec-7-enoyl, n-C14:1) → CO2 + Phosphatidylethanolamine (ditetradec-7-enoyl, n-C14:1)  (cytosol)
   Genes: Aliivibrio_sp._A26_bc70__testmultiplegenomes.RAST.CDS.355